Glycine and Serine Metabolism in an organism or community that the file does not name
Subsystem of 137 (SBRG/bigg_models), a genome-scale metabolic model of an organism or community that the file does not name. It holds 14 reactions and 14 genes.

1. D-serine dehydrogenase (DSERDHr)
   D-Serine + NADP+ <-> 2-Aminomalonate semialdehyde + H+ + NADPH  (cytosol)
   Genes: ECNA114_1620

2. L-serine dehydrogenase (LSERDHr), EC 1.1.1.276
   L-Serine + NADP+ <-> 2-Aminomalonate semialdehyde + H+ + NADPH  (cytosol)
   Genes: ECNA114_1620

3. Glycerate kinase (GLYCK2), EC 2.7.1.165, 2.7.1.31
   (R)-Glycerate + ATP -> H+ + D-Glycerate 2-phosphate + ADP  (cytosol)
   Genes: ECNA114_3205

4. N-methyltryptophan oxidase (MTRPOX), EC 1.5.3.2
   H2O + O2 + N-Methyltryptophan -> Hydrogen peroxide + Formaldehyde + L-Tryptophan  (cytosol)
   Genes: ECNA114_1117

5. Phosphoglycerate dehydrogenase (PGCD), EC 1.1.1.95
   NAD+ + 3-Phospho-D-glycerate -> 3-Phosphohydroxypyruvate + NADH + H+  (cytosol)
   Genes: ECNA114_2955

6. Phosphoserine transaminase (PSERT), EC 2.6.1.52
   L-Glutamate + 3-Phosphohydroxypyruvate -> 2-Oxoglutarate + O-Phospho-L-serine  (cytosol)
   Genes: ECNA114_0939

7. Phosphoserine phosphatase (L-serine) (PSP_L), EC 3.1.3.3
   H2O + O-Phospho-L-serine -> Phosphate + L-Serine  (cytosol)
   Genes: ECNA114_4629

8. Glycine hydroxymethyltransferase, reversible (GHMT2r), EC 2.1.2.1
   L-Serine + 5,6,7,8-Tetrahydrofolate <-> H2O + Glycine + 5,10-Methylenetetrahydrofolate  (cytosol)
   Genes: ECNA114_2624

9. Glycine C-acetyltransferase (GLYAT), EC 2.3.1.29, 2.3.1.37
   Glycine + Acetyl-CoA <-> CoA + L-2-Amino-3-oxobutanoate  (cytosol)
   Genes: ECNA114_3771

10. L-serine deaminase (SERD_L), EC 4.3.1.15, 4.3.1.17, 4.3.1.19
   L-Serine -> Pyruvate + Ammonium  (cytosol)
   Genes: ECNA114_4347 or ECNA114_1859 or ECNA114_1859 or ECNA114_3857

11. Phospho-L-serine phosphatase (periplasmic) (PSP_Lpp), EC 3.1.3.3
   H2O + O-Phospho-L-serine -> Phosphate + L-Serine  (periplasm)
   Genes: ECNA114_4227

12. Sarcosine oxidase (SARCOX), EC 1.5.3.1
   Sarcosine + O2 + H2O -> Hydrogen peroxide + Glycine + Formaldehyde  (cytosol)
   Genes: ECNA114_1117

13. D-serine deaminase (SERD_D), EC 4.3.1.18
   D-Serine -> Ammonium + Pyruvate  (cytosol)
   Genes: ECNA114_2448

14. L-threonine dehydrogenase (THRD), EC 1.1.1.103
   NAD+ + L-Threonine -> L-2-Amino-3-oxobutanoate + NADH + H+  (cytosol)
   Genes: ECNA114_3770

Genes: ECNA114_1620, ECNA114_2624, ECNA114_3771, ECNA114_3205, ECNA114_1117, ECNA114_2955, ECNA114_0939, ECNA114_4629, ECNA114_4227, ECNA114_2448, ECNA114_4347, ECNA114_1859, ECNA114_3857, ECNA114_3770